Bacillus_sp._bc15_proteins_newids (pranjan77/syncom_tests): Sterol Biosynthesis
Organism: Bacillus sp. bc15
4 reactions.
The model file names no subsystems; reactions are grouped by the subsystem or pathway that their identifiers have in BiGG, VMH, KEGG or MetaCyc, so a group may be only a fragment of its pathway.

1. Hydroxymethylglutaryl CoA reductase, EC 1.1.1.34
   CoA + R Mevalonate + 2 NADP+ ⇌ 2 H+ + Hydroxymethylglutaryl CoA + 2 NADPH  (cytosol)
   MetaNetX MNXR100659

2. Mevalonate kinase  atp, EC 2.7.1.36
   ATP + R Mevalonate → R 5 Phosphomevalonate + ADP + H+  (cytosol)
   Rhea 17065, 17066; KEGG R02245; MetaNetX MNXR101495

3. Phosphomevalonate kinase, EC 2.7.4.2
   R 5 Phosphomevalonate + ATP → R 5 Diphosphomevalonate + ADP  (cytosol)
   Rhea 16341, 16342; KEGG R03245; MetaNetX MNXR103043

4. Diphosphomevalonate decarboxylase, EC 4.1.1.33
   R 5 Diphosphomevalonate + ATP → ADP + CO2 + Isopentenyl diphosphate + Phosphate  (cytosol)
   Rhea 23732, 23733; KEGG R01121; MetaNetX MNXR97776